Cardiolipin Biosynthesis CL(16:1(11Z)/18:0/18:0/18:1(9Z)) (SMP0011876, PW012734)

Organism: Saccharomyces cerevisiae
Category: Metabolic

Steps:
1. Hydrogen Ion + Glycerone phosphate + NADPH => NADP + Glycerol 3-phosphate
2. (2E)-Hexadecenoyl-CoA + Glycerol 3-phosphate => Coenzyme A + 1-palmitoylglycerol 3-phosphate; enzyme: Glycerol-3-phosphate O-acyltransferase (GPT2, SCT1)
3. Palmityl-CoA + 1-palmitoylglycerol 3-phosphate => Coenzyme A + PA(16:1(11Z)/18:0); enzyme: oleoyl-CoA: lysophosphatidate acyltransferase (LOA1, ALE1, TGL4, SLC1, TGL5)
4. Transport: PA(16:1(11Z)/18:0) [Mitochondrial Outer Membrane] => PA(16:1(11Z)/18:0) [Inner Membrane]; transporter: Ups1/Mdm35p heterodimer (UPS1, MDM35)
5. Transport: PA(16:1(11Z)/18:0) [Endoplasmic Reticulum] => PA(16:1(11Z)/18:0) [Mitochondrial Outer Membrane]; transporter: ERMES COMPLEX (MMM1, MDM12, MDM10, MDM34)
6. PA(16:1(11Z)/18:0) + Cytidine triphosphate + Hydrogen Ion => CDP-DG(16:1(11Z)/18:0) + Pyrophosphate; enzyme: Phosphatidate cytidylyltransferase (CDS1, TAM41); EC 2.7.7.41
7. CDP-DG(16:1(11Z)/18:0) + Glycerol 3-phosphate => Cytidine monophosphate + Hydrogen Ion + PGP(16:1(11Z)/18:0); enzyme: CDP-diacylglycerol--glycerol-3-phosphate 3-phosphatidyltransferase (PGS1); EC 2.7.8.5
8. Water + PGP(16:1(11Z)/18:0) => PG(16:1(11Z)/18:0) + Phosphate; enzyme: Phosphatidylglycerophosphatase GEP4, mitochondrial (GEP4); EC 3.1.3.27
9. CDP-DG(18:0/18:1(9Z)) + PG(16:1(11Z)/18:0) => Cytidine monophosphate + CL(16:1(11Z)/18:0/18:0/18:1(9Z)) + Hydrogen Ion; enzyme: Cardiolipin synthase (CMP-forming) (CRD1); EC 2.7.8.41
10. CL(16:1(11Z)/18:0/18:0/18:1(9Z)) => CL(16:1(11Z)/18:0/18:0/18:1(9Z)) (the change is not specified)
11. CL(16:1(11Z)/18:0/18:0/18:1(9Z)) => 1-MLCL(0:0/16:0/16:0/16:0); enzyme: lipase Cldp1 (CENPK1137D_3078)
12. 1-MLCL(0:0/16:0/16:0/16:0) => 2-MLCL(16:0/16:0/16:0/0:0)
13. 2-MLCL(16:0/16:0/16:0/0:0) => 2-MLCL(16:0/16:0/16:0/0:0) (the change is not specified)
14. 2-MLCL(16:0/16:0/16:0/0:0) => CL(16:1(11Z)/18:0/18:0/18:1(9Z)); enzyme: transacylase Taz1p (CENPK1137D_1833)

Proteins:
Glycerol-3-phosphate O-acyltransferase 2 (GPT2, P36148); Glycerol-3-phosphate O-acyltransferase 1 (SCT1, P32784); acyl-CoA:lyso-phospholipid acyltransferase (ALE1, Q08548); Probable 1-acyl-sn-glycerol-3-phosphate acyltransferase (SLC1, P33333); Lipase 4 (TGL4, P36165); Lysophosphatidic acid:oleoyl-CoA acyltransferase 1 (LOA1, Q06508); Lipase 5 (TGL5, Q12043); CDP-diacylglycerol--glycerol-3-phosphate 3-phosphatidyltransferase (PGS1, P25578); Phosphatidate cytidylyltransferase, mitochondrial (TAM41, P53230); Phosphatidylglycerophosphatase GEP4, mitochondrial (GEP4, P38812); Protein UPS1, mitochondrial (UPS1, Q05776); Mitochondrial distribution and morphology protein 34 (MDM34, P53083); Phosphatidate cytidylyltransferase (CDS1, P38221); Mitochondrial distribution and morphology protein 35 (MDM35, O60200); Maintenance of mitochondrial morphology protein 1 (MMM1, P41800); Mitochondrial distribution and morphology protein 10 (MDM10, P18409); Mitochondrial distribution and morphology protein 12 (MDM12, Q92328); Cardiolipin synthase (CMP-forming) (CRD1, Q07560); lipase Cldp1 (CENPK1137D_3078, N1P9W4); transacylase Taz1p (CENPK1137D_1833, N1NWI7)

Metabolites:
(2E)-Hexadecenoyl-CoA; 1-MLCL(0:0/16:0/16:0/16:0); 1-palmitoylglycerol 3-phosphate; 2-MLCL(16:0/16:0/16:0/0:0); CDP-DG(16:1(11Z)/18:0); CDP-DG(18:0/18:1(9Z)); CL(16:1(11Z)/18:0/18:0/18:1(9Z)); Coenzyme A; Cytidine monophosphate; Cytidine triphosphate; Glycerol 3-phosphate; Glycerone phosphate; Hydrogen Ion; NADP; NADPH; PA(16:1(11Z)/18:0); PG(16:1(11Z)/18:0); PGP(16:1(11Z)/18:0); Palmityl-CoA; Phosphate; Pyrophosphate; Water

Description:
The biosynthesis of cardiolipin (CL) begins in the endoplasmic reticulum. Glycerone phosphate interacts with an NADPH resulting in the release of NADP and glycerol 3-phosphate. Glycerol 3-phosphate reacts with glycerol-3-phosphate O-acyltransferase resulting in the release of 1-acyl-sn-glycerol 3-phosphate (lysophosphatidic acid or LysoPA). The resulting compound reacts with an acyl-CoA via lysophosphatidate acyltransferase, resulting in the release of a phosphatidic acid (PA or 1,2-diacyl-sn-glycerol 3-phosphate). Phosphatidic acid is transported to the mitochondrial outer membrane. Once in, it gets transported into the mitochondrial inner membrane. The phosphatidic acid reacts with cytidine triphosphate through a phosphatidate cytidyltransferase resulting in the release of a CDP-diacylglycerol (CDP-DG). The resulting compound reacts with a glycerol 3-phosphate through a CDP-diacylglycerol-glycerol-3-phosphate 3-phosphatidyltransferase resulting in the release of cytidine monophosphate and phosphatidylglycerophosphate (PGP). PGP reacts with phosphatidylglycerophosphatase GEP4 resulting in the release of phosphatidylglycerol (PG). PG reacts with a CDP-DG through a cardiolipin synthase resulting in the release of CL and cytidine monophosphate. Cardiolipin remodelling begins with the removal of an acyl chain to form 1-monolysocardiolipin (1-MLCL) via the lipase Cld1p. This is followed by the enzyme Taz1p transferring an acyl chain from a phospholipid (e.g. phosphatidylcholine) to reform cardiolipin.

References:
PMID 24184646